Transport, extracellular in Lactobacillus plantarum JDM1 (part 2 of 2)
Subsystem of AGORA 1.03 Lactobacillus plantarum JDM1, a genome-scale metabolic model of Lactobacillus plantarum JDM1. It holds 164 reactions and 165 genes.

75. Glycyl-L-proline transport via ABC system
   ATP [cytosol] + Glycylproline [extracellular space] + H2O [cytosol] → ADP [cytosol] + Glycylproline [cytosol] + H+ [cytosol] + phosphate [cytosol]
   Genes: 644042.15.peg.1093 or (644042.15.peg.17 or 644042.15.peg.659 or 644042.15.peg.1090 or 644042.15.peg.186 or 644042.15.peg.187 or 644042.15.peg.97 or 644042.15.peg.3045) or 644042.15.peg.1094 or 644042.15.peg.1092

76. Glycyl-L-tyrosine transport via ABC system
   ATP [cytosol] + Glycyl-L-tyrosine [extracellular space] + H2O [cytosol] → ADP [cytosol] + Glycyl-L-tyrosine [cytosol] + H+ [cytosol] + phosphate [cytosol]
   Genes: 644042.15.peg.1093 or (644042.15.peg.17 or 644042.15.peg.659 or 644042.15.peg.1090 or 644042.15.peg.186 or 644042.15.peg.187 or 644042.15.peg.97 or 644042.15.peg.3045) or 644042.15.peg.1094 or 644042.15.peg.1092

77. Glycine Reversible Transport via Proton Symport
   Glycine [extracellular space] + H+ [extracellular space] ⇌ Glycine [cytosol] + H+ [cytosol]
   Genes: 644042.15.peg.1566 or 644042.15.peg.2772 or 644042.15.peg.1924

78. Transport of Guanine
   Guanine [extracellular space] ⇌ Guanine [cytosol]

79. H2O Transport via Diffusion
   H2O [extracellular space] ⇌ H2O [cytosol]

80. Fatty Acid Transport via Diffusion
   Hexadecanoate (n-C16:0) [extracellular space] ⇌ Hexadecanoate (n-C16:0) [cytosol]

81. Mercury (Hg+2) ABC transporter
   ATP [cytosol] + H2O [cytosol] + Hg2+ [cytosol] → ADP [cytosol] + H+ [cytosol] + Hg2+ [extracellular space] + phosphate [cytosol]
   Genes: 644042.15.peg.2792 or 644042.15.peg.2519

82. L-histidine reversible transport via proton symport
   H+ [extracellular space] + L-histidine [extracellular space] ⇌ H+ [cytosol] + L-histidine [cytosol]

83. Hypoxanthine Transport
   Hypoxanthine [extracellular space] ⇌ Hypoxanthine [cytosol]
   Genes: 644042.15.peg.720 or 644042.15.peg.2245

84. L-isoleucine transport via ABC system
   ATP [cytosol] + H2O [cytosol] + L-isoleucine [extracellular space] → ADP [cytosol] + H+ [cytosol] + L-isoleucine [cytosol] + phosphate [cytosol]
   Genes: 644042.15.peg.2468 or 644042.15.peg.2466 or 644042.15.peg.2467 or 644042.15.peg.2469

85. L-isoleucine reversible transport via proton symport
   H+ [extracellular space] + L-isoleucine [extracellular space] ⇌ H+ [cytosol] + L-isoleucine [cytosol]
   Genes: 644042.15.peg.1897 or 644042.15.peg.347 or 644042.15.peg.2859

86. Indole-3-acetate transport in via proton symport reversible
   H+ [extracellular space] + indole-3-acetate [extracellular space] ⇌ H+ [cytosol] + indole-3-acetate [cytosol]

87. lactose transport via ABC system (import)
   ATP [cytosol] + H2O [cytosol] + Lactose [extracellular space] → ADP [cytosol] + H+ [cytosol] + Lactose [cytosol] + phosphate [cytosol]

88. L-leucine transport via ABC system
   ATP [cytosol] + H2O [cytosol] + L-leucine [extracellular space] → ADP [cytosol] + H+ [cytosol] + L-leucine [cytosol] + phosphate [cytosol]
   Genes: 644042.15.peg.2470 or 644042.15.peg.2468 or 644042.15.peg.2466 or 644042.15.peg.2467 or 644042.15.peg.2469

89. L-leucine reversible transport via proton symport
   H+ [extracellular space] + L-leucine [extracellular space] ⇌ H+ [cytosol] + L-leucine [cytosol]
   Genes: 644042.15.peg.1897 or 644042.15.peg.347 or 644042.15.peg.2859

90. L-Lactate Reversible Transport via Proton Symport
   H+ [extracellular space] + (S)-lactate [extracellular space] ⇌ H+ [cytosol] + (S)-lactate [cytosol]
   Genes: 644042.15.peg.1569

91. na1[c]/malate symporter
   (S)-malate(2-) [extracellular space] + Sodium [extracellular space] ⇌ (S)-malate(2-) [cytosol] + Sodium [cytosol]
   Genes: 644042.15.peg.914

92. maltohexaose transport via ABC system
   ATP [cytosol] + H2O [cytosol] + Maltohexaose [extracellular space] → ADP [cytosol] + H+ [cytosol] + Maltohexaose [cytosol] + phosphate [cytosol]
   Genes: 644042.15.peg.169 or 644042.15.peg.164 or 644042.15.peg.165 or 644042.15.peg.166

93. Maltotriose transport via ABC system, EC 3.6.3
   ATP [cytosol] + H2O [cytosol] + maltotriose [extracellular space] → ADP [cytosol] + H+ [cytosol] + maltotriose [cytosol] + phosphate [cytosol]
   Genes: 644042.15.peg.165 and 644042.15.peg.164 and 644042.15.peg.169 and 644042.15.peg.166

94. maltose transport via ABC system, EC 3.6.3.19
   ATP [cytosol] + H2O [cytosol] + Maltose [extracellular space] → ADP [cytosol] + H+ [cytosol] + Maltose [cytosol] + phosphate [cytosol]
   Genes: 644042.15.peg.169 or (644042.15.peg.165 and 644042.15.peg.164 and 644042.15.peg.166) or 644042.15.peg.3001 or (644042.15.peg.3008 and 644042.15.peg.3007 and 644042.15.peg.3009)

95. maltose transport via PEP:Pyr PTS
   Maltose [extracellular space] + Phosphoenolpyruvate [cytosol] → Maltose 6-phosphate [cytosol] + pyruvate [cytosol]
   Genes: 644042.15.peg.1100 and (644042.15.peg.2985 or 644042.15.peg.2989 or 644042.15.peg.749) and (644042.15.peg.2985 or 644042.15.peg.2989 or 644042.15.peg.749)

96. L malate transport in via proton symport
   H+ [extracellular space] + (S)-malate(2-) [extracellular space] → H+ [cytosol] + (S)-malate(2-) [cytosol]
   Genes: 644042.15.peg.914

97. mannotriose transport via ABC transporter
   ATP [cytosol] + H2O [cytosol] + mannotriose (beta-1,4) [extracellular space] → ADP [cytosol] + H+ [cytosol] + mannotriose (beta-1,4) [cytosol] + phosphate [cytosol]

98. mannose transport via ABC transporter
   ATP [cytosol] + H2O [cytosol] + D-Mannose [extracellular space] → ADP [cytosol] + H+ [cytosol] + D-Mannose [cytosol] + phosphate [cytosol]

99. D-mannose transport via PEP:Pyr PTS
   D-Mannose [extracellular space] + Phosphoenolpyruvate [cytosol] → D-Mannose 6-phosphate [cytosol] + pyruvate [cytosol]
   Genes: (644042.15.peg.2192 or 644042.15.peg.531) or ((644042.15.peg.529 or 644042.15.peg.535) and 644042.15.peg.1100 and 644042.15.peg.530 and (644042.15.peg.534 or 644042.15.peg.529))

100. melibiose transport via ABC system (import)
   ATP [cytosol] + H2O [cytosol] + Melibiose [extracellular space] → ADP [cytosol] + H+ [cytosol] + Melibiose [cytosol] + phosphate [cytosol]

101. L-methionyl-L-alanine transport via ABC system
   ATP [cytosol] + H2O [cytosol] + L-methionyl-L-alanine [extracellular space] → ADP [cytosol] + H+ [cytosol] + L-methionyl-L-alanine [cytosol] + phosphate [cytosol]
   Genes: 644042.15.peg.1093 or (644042.15.peg.17 or 644042.15.peg.659 or 644042.15.peg.1090 or 644042.15.peg.186 or 644042.15.peg.187 or 644042.15.peg.97 or 644042.15.peg.3045) or 644042.15.peg.1094 or 644042.15.peg.1092

102. D-methionine transport via ABC system
   ATP [cytosol] + H2O [cytosol] + D-Methionine [extracellular space] → ADP [cytosol] + H+ [cytosol] + D-Methionine [cytosol] + phosphate [cytosol]
   Genes: (644042.15.peg.302 or 644042.15.peg.1504 or 644042.15.peg.2018) and (644042.15.peg.2019 or 644042.15.peg.1503 or 644042.15.peg.304)

103. L-methionine S-oxide transport via ABC system
   ATP [cytosol] + H2O [cytosol] + L-Methionine Sulfoxide [extracellular space] → ADP [cytosol] + H+ [cytosol] + L-Methionine Sulfoxide [cytosol] + phosphate [cytosol]
   Genes: (644042.15.peg.302 or 644042.15.peg.1504 or 644042.15.peg.2018) and (644042.15.peg.2019 or 644042.15.peg.1503 or 644042.15.peg.304)

104. L-methionine-S-oxide reductase, reversible
   L-Methionine Sulfoxide + Reduced thioredoxin ⇌ H2O + L-methionine + Oxidized thioredoxin  (cytosol)
   Genes: 644042.15.peg.1711 or 644042.15.peg.1586 or 644042.15.peg.1155

105. L-methionine R-oxide transport via ABC system
   ATP [cytosol] + H2O [cytosol] + L-methionine-R-sulfoxide [extracellular space] → ADP [cytosol] + H+ [cytosol] + L-methionine-R-sulfoxide [cytosol] + phosphate [cytosol]
   Genes: (644042.15.peg.302 or 644042.15.peg.1504 or 644042.15.peg.2018) and (644042.15.peg.2019 or 644042.15.peg.1503 or 644042.15.peg.304)

106. L-methionine transport via ABC system
   ATP [cytosol] + H2O [cytosol] + L-methionine [extracellular space] → ADP [cytosol] + H+ [cytosol] + L-methionine [cytosol] + phosphate [cytosol]
   Genes: (644042.15.peg.302 or 644042.15.peg.1504 or 644042.15.peg.2018) and (644042.15.peg.2019 or 644042.15.peg.1503 or 644042.15.peg.304)

107. Menaquinone secretion (menaquinone 7)
   Menaquinone 7 [extracellular space] → Menaquinone 7 [cytosol]

108. mannitol transport via PEP:Pyr PTS
   D-Mannitol [extracellular space] + Phosphoenolpyruvate [cytosol] → D-Mannitol 1-phosphate [cytosol] + pyruvate [cytosol]
   Genes: 644042.15.peg.216 and 644042.15.peg.1100 and 644042.15.peg.214 and 644042.15.peg.214

109. manganese transport via ABC system, EC 3.6.3.35
   ATP [cytosol] + H2O [cytosol] + Mn2+ [extracellular space] → ADP [cytosol] + H+ [cytosol] + Mn2+ [cytosol] + phosphate [cytosol]
   Genes: 644042.15.peg.921 and 644042.15.peg.923 and 644042.15.peg.922

110. manganese transport in via proton symport
   H+ [extracellular space] + Mn2+ [extracellular space] → H+ [cytosol] + Mn2+ [cytosol]
   Genes: 644042.15.peg.242 or 644042.15.peg.1118 or 644042.15.peg.2477

111. Transport of Thf, Extracellular
   5-Methyltetrahydrofolate [cytosol] → 5-Methyltetrahydrofolate [extracellular space]

112. Nicotinic acid transport by proton symport reversible
   H+ [cytosol] + Nicotinate [cytosol] ⇌ H+ [extracellular space] + Nicotinate [extracellular space]

113. sodium transport out via proton antiport
   H+ [extracellular space] + Sodium [cytosol] → H+ [cytosol] + Sodium [extracellular space]
   Genes: ((644042.15.peg.689 or 644042.15.peg.2162)) or (644042.15.peg.689 or 644042.15.peg.2162)

114. Transport of Ammonium ion
   Ammonium [extracellular space] ⇌ Ammonium [cytosol]
   Genes: 644042.15.peg.314

115. NMN permease
   NMN [extracellular space] → NMN [cytosol]
   Genes: 644042.15.peg.463

116. nitrate transport in via proton symport
   H+ [extracellular space] + Nitrate [extracellular space] → H+ [cytosol] + Nitrate [cytosol]
   Genes: 644042.15.peg.1267

117. O2 Transport (Diffusion)
   O2 [extracellular space] ⇌ O2 [cytosol]

118. Fatty Acid Transport via Diffusion
   octadecanoate (n-C18:0) [extracellular space] ⇌ octadecanoate (n-C18:0) [cytosol]

119. Lead (Pb+2) ABC transporter
   ATP [cytosol] + H2O [cytosol] + Lead [cytosol] → ADP [cytosol] + H+ [cytosol] + Lead [extracellular space] + phosphate [cytosol]
   Genes: 644042.15.peg.2792 or 644042.15.peg.2519

120. L-phenylalanine reversible transport via proton symport
   H+ [extracellular space] + L-phenylalanine [extracellular space] ⇌ H+ [cytosol] + L-phenylalanine [cytosol]

121. phosphate transport via ABC system, EC 3.6.3.27
   ATP [cytosol] + H2O [cytosol] + phosphate [extracellular space] → ADP [cytosol] + H+ [cytosol] + 2 phosphate [cytosol]
   Genes: (644042.15.peg.627 or 644042.15.peg.628) and 644042.15.peg.625 and 644042.15.peg.626 and (644042.15.peg.624 or 644042.15.peg.614)

122. Pantothenate sodium symporter
   Sodium [extracellular space] + (R)-Pantothenate [extracellular space] → Sodium [cytosol] + (R)-Pantothenate [cytosol]

123. L-proline transport via ABC system
   ATP [cytosol] + H2O [cytosol] + L-proline [extracellular space] → ADP [cytosol] + H+ [cytosol] + phosphate [cytosol] + L-proline [cytosol]
   Genes: 644042.15.peg.331 or 644042.15.peg.330

124. Putrescine-ABC transport, EC 3.6.3.31
   ATP [cytosol] + H2O [cytosol] + Putrescine [extracellular space] → ADP [cytosol] + H+ [cytosol] + phosphate [cytosol] + Putrescine [cytosol]
   Genes: 644042.15.peg.282 and 644042.15.peg.280 and 644042.15.peg.281 and 644042.15.peg.279

125. Transport of Pyridoxamine via Diffusion
   Pyridoxamine [extracellular space] ⇌ Pyridoxamine [cytosol]

126. Transport of Pyridoxal
   Pyridoxal [extracellular space] ⇌ Pyridoxal [cytosol]

127. raffinose transport via ABC system (import)
   ATP [cytosol] + H2O [cytosol] + Raffinose [extracellular space] → ADP [cytosol] + H+ [cytosol] + phosphate [cytosol] + Raffinose [cytosol]

128. riboflavin transport in via proton symport reversible
   H+ [extracellular space] + Riboflavin [extracellular space] ⇌ H+ [cytosol] + Riboflavin [cytosol]
   Genes: 644042.15.peg.1630

129. salicin transport via PEP:Pyr PTS
   Phosphoenolpyruvate [cytosol] + Salicin [extracellular space] → pyruvate [cytosol] + Salicin 6-phosphate [cytosol]
   Genes: (644042.15.peg.2902 or 644042.15.peg.2915 or 644042.15.peg.769 or 644042.15.peg.751 or 644042.15.peg.2678) and 644042.15.peg.1100 and (644042.15.peg.2902 or 644042.15.peg.2915 or 644042.15.peg.769 or 644042.15.peg.751 or 644042.15.peg.2678) and (644042.15.peg.2902 or 644042.15.peg.2915 or 644042.15.peg.769 or 644042.15.peg.751 or 644042.15.peg.2678)

130. D sorbitol transport via PEPPyr PTS
   Phosphoenolpyruvate [cytosol] + D-glucitol [extracellular space] → pyruvate [cytosol] + D-Sorbitol 6-phosphate [cytosol]
   Genes: 644042.15.peg.1100 and 644042.15.peg.3016 and 644042.15.peg.3017 and 644042.15.peg.3018

131. L-serine reversible transport via proton symport
   H+ [extracellular space] + L-serine [extracellular space] ⇌ H+ [cytosol] + L-serine [cytosol]
   Genes: (644042.15.peg.1566 or 644042.15.peg.2772 or 644042.15.peg.1924) or (644042.15.peg.337 or 644042.15.peg.412)

132. Siroheme transport via ABC system
   ATP [cytosol] + H2O [cytosol] + Siroheme [extracellular space] → ADP [cytosol] + H+ [cytosol] + phosphate [cytosol] + Siroheme [cytosol]

133. sulfate transport in via proton symport
   H+ [extracellular space] + sulfate [extracellular space] ⇌ H+ [cytosol] + sulfate [cytosol]

134. spermidine transport via ABC system, EC 3.6.3.31
   ATP [cytosol] + H2O [cytosol] + Spermidine [extracellular space] → ADP [cytosol] + H+ [cytosol] + phosphate [cytosol] + Spermidine [cytosol]
   Genes: 644042.15.peg.282 and 644042.15.peg.280 and 644042.15.peg.281 and 644042.15.peg.279

135. stachyose transport via ABC system (import)
   ATP [cytosol] + H2O [cytosol] + Stachyose [extracellular space] → ADP [cytosol] + H+ [cytosol] + phosphate [cytosol] + Stachyose [cytosol]

136. succinate transport via proton symport
   H+ [extracellular space] + Succinate [extracellular space] ⇌ H+ [cytosol] + Succinate [cytosol]

137. sucrose transport via PEP:Pyr PTS
   Phosphoenolpyruvate [cytosol] + Sucrose [extracellular space] → pyruvate [cytosol] + Sucrose 6-phosphate [cytosol]
   Genes: 644042.15.peg.1100 and (644042.15.peg.2910 or 644042.15.peg.175 or 644042.15.peg.2668) and (644042.15.peg.2910 or 644042.15.peg.175 or 644042.15.peg.2668)

138. Tetrahydrofolate secretion
   5,6,7,8-Tetrahydrofolate [cytosol] → 5,6,7,8-Tetrahydrofolate [extracellular space]

139. thiamine transport via ABC system
   ATP [cytosol] + H2O [cytosol] + Thiamin [extracellular space] → ADP [cytosol] + H+ [cytosol] + phosphate [cytosol] + Thiamin [cytosol]
   Genes: 644042.15.peg.201 and 644042.15.peg.202

140. Thiamine Transport in via Proton Antiport
   H+ [cytosol] + Thiamin [extracellular space] ⇌ H+ [extracellular space] + Thiamin [cytosol]
   Genes: 644042.15.peg.2801

141. L-threonine reversible transport via proton symport
   H+ [extracellular space] + L-threonine [extracellular space] ⇌ H+ [cytosol] + L-threonine [cytosol]

142. trehalose transport via PEP:Pyr PTS, EC 2.7.1.69
   Phosphoenolpyruvate [cytosol] + Trehalose [extracellular space] → pyruvate [cytosol] + alpha,alpha-Trehalose 6-phosphate [cytosol]
   Genes: (644042.15.peg.2692 or 644042.15.peg.235 or 644042.15.peg.236) and 644042.15.peg.1100 and (644042.15.peg.2692 or 644042.15.peg.235 or 644042.15.peg.236)

143. Tetradecanoate (Transport)
   tetradecanoate (n-C14:0) [extracellular space] ⇌ tetradecanoate (n-C14:0) [cytosol]

144. L-tyrosine reversible transport via proton symport
   H+ [extracellular space] + L-tyrosine [extracellular space] ⇌ H+ [cytosol] + L-tyrosine [cytosol]

145. uracil transport in via proton symport
   H+ [extracellular space] + uracil [extracellular space] → H+ [cytosol] + uracil [cytosol]
   Genes: 644042.15.peg.2036 or 644042.15.peg.2801

146. L-valine transport via ABC system
   ATP [cytosol] + H2O [cytosol] + L-valine [extracellular space] → ADP [cytosol] + H+ [cytosol] + phosphate [cytosol] + L-valine [cytosol]
   Genes: 644042.15.peg.2468 or 644042.15.peg.2466 or 644042.15.peg.2469 or 644042.15.peg.2467

147. L-valine reversible transport via proton symport
   H+ [extracellular space] + L-valine [extracellular space] ⇌ H+ [cytosol] + L-valine [cytosol]
   Genes: 644042.15.peg.1897 or 644042.15.peg.347 or 644042.15.peg.2859

148. xanthine transport in via proton symport
   H+ [extracellular space] + Xanthine [extracellular space] ⇌ H+ [cytosol] + Xanthine [cytosol]
   Genes: 644042.15.peg.2243

149. D-Xylose Reversible Transport
   aldehydo-D-xylose [extracellular space] ⇌ aldehydo-D-xylose [cytosol]
   Genes: (644042.15.peg.827 or 644042.15.peg.293 or 644042.15.peg.828) or 644042.15.peg.2941

150. Active Transport
   Citrate [extracellular space] + H+ [extracellular space] ⇌ Citrate [cytosol] + H+ [cytosol]

151. Major Facilitator (Mfs) Tcdb:2.A.18.6.3
   L-glutamate(1-) [extracellular space] + Sodium [extracellular space] → L-glutamate(1-) [cytosol] + Sodium [cytosol]
   Genes: 644042.15.peg.2337

152. Major Facilitator(MFS) TCDB:2.A.1.14.6
   Chloride [extracellular space] ⇌ Chloride [cytosol]

153. Copper transport via ABC system, EC 3.6.3.4
   ATP [cytosol] + Cu2+ [extracellular space] + H2O [cytosol] → ADP [cytosol] + Cu2+ [cytosol] + H+ [cytosol] + phosphate [cytosol]
   Genes: 644042.15.peg.2792 or 644042.15.peg.2519

154. Copper export via ATPase, EC 3.6.3, 3.6.3.4
   ATP [cytosol] + Cu2+ [cytosol] + H2O [cytosol] → ADP [cytosol] + Cu2+ [extracellular space] + H+ [cytosol] + phosphate [cytosol]
   Genes: 644042.15.peg.2792 or 644042.15.peg.2519

155. Folate transport via proton simport
   Folate [extracellular space] + H+ [extracellular space] ⇌ Folate [cytosol] + H+ [cytosol]

156. Folate secretion
   Folate [cytosol] → Folate [extracellular space]

157. L-lysine reversible transport via proton symport
   H+ [extracellular space] + L-lysinium(1+) [extracellular space] ⇌ H+ [cytosol] + L-lysinium(1+) [cytosol]
   Genes: 644042.15.peg.853

158. L-lysine transport out via proton antiport (cytoplasm to extracellular)
   H+ [extracellular space] + L-lysinium(1+) [cytosol] → H+ [cytosol] + L-lysinium(1+) [extracellular space]
   Genes: 644042.15.peg.1203

159. magnesium transport via ABC system, EC 3.6.3.2
   ATP [cytosol] + H2O [cytosol] + magnesium [extracellular space] → ADP [cytosol] + H+ [cytosol] + magnesium [cytosol] + phosphate [cytosol]

160. magnesium transport in/out via permease (no H+)
   magnesium [cytosol] ⇌ magnesium [extracellular space]
   Genes: 644042.15.peg.1892 or 644042.15.peg.2127

161. nitrite transport in via proton symport, reversible
   H+ [extracellular space] + Nitrite [extracellular space] ⇌ H+ [cytosol] + Nitrite [cytosol]
   Genes: 644042.15.peg.1267

162. nitrate transport in via nitrite antiport
   Nitrite [cytosol] + Nitrate [extracellular space] → Nitrite [extracellular space] + Nitrate [cytosol]

163. D-ribose transport out via ABC system
   ATP [cytosol] + H2O [cytosol] + D-ribose [cytosol] → ADP [cytosol] + H+ [cytosol] + phosphate [cytosol] + D-ribose [extracellular space]
   Genes: 644042.15.peg.3023

164. D-ribose transport via ABC system, EC 3.6.3.17
   ATP [cytosol] + H2O [cytosol] + D-ribose [extracellular space] → ADP [cytosol] + H+ [cytosol] + phosphate [cytosol] + D-ribose [cytosol]
   Genes: 644042.15.peg.3022 or (644042.15.peg.3023)